Fructose and mannose metabolism in an organism or community that the file does not name
Subsystem of target_model_Cluster22_t1pks (kaist-sbml/gem), a genome-scale metabolic model of an organism or community that the file does not name. It holds 7 reactions and 9 genes.

- alpha-D-glucose ⇌ D-Fructose in the cytoplasm. alpha-D-Glucose aldose-ketose-isomerase, encoded by XNR_RS01905 or XNR_RS01890 or XNR_RS01880 or XNR_RS17365 or XNR_RS01925 or XNR_RS04435.
- D-Fructose 1-phosphate + a [protein]-L-histidine ⇌ Protein N(pi)-phospho-L-histidine + D-Fructose in the cytoplasm. protein-N(pi)-phosphohistidine:D-fructose 1-phosphotransferase, encoded by XNR_RS01520 and XNR_RS11840.
- D-Sorbitol + Protein N(pi)-phospho-L-histidine ⇌ D-glucitol 6-phosphate + a [protein]-L-histidine in the cytoplasm. protein-N(pi)-phosphohistidine:D-sorbitol 6-phosphotransferase, encoded by XNR_RS01520 and XNR_RS11840.
- keto-L-sorbose + Protein N(pi)-phospho-L-histidine ⇌ L-sorbose 1-phosphate + a [protein]-L-histidine in the cytoplasm. protein-N(pi)-phosphohistidine:L-sorbose 1-phosphotransferase, encoded by XNR_RS01520 and XNR_RS11840.
- D-Mannitol + Protein N(pi)-phospho-L-histidine ⇌ a [protein]-L-histidine + D-mannitol 1-phosphate in the cytoplasm. protein-N(pi)-phosphohistidine:mannitol 1-phosphotransferase, encoded by XNR_RS01520 and XNR_RS11840.
- D-Mannose + Protein N(pi)-phospho-L-histidine ⇌ D-Mannose 6-phosphate + a [protein]-L-histidine in the cytoplasm. protein-N(pi)-phosphohistidine:D-mannose 6-phosphotransferase, encoded by XNR_RS01520 and XNR_RS11840.
- beta-D-fructofuranose 6-phosphate(2-) ⇌ D-Mannose 6-phosphate in the cytoplasm. D-mannose-6-phosphate aldose-ketose-isomerase, encoded by XNR_RS09470.

Genes: XNR_RS01520, XNR_RS11840, XNR_RS01905, XNR_RS01890, XNR_RS01880, XNR_RS17365, XNR_RS01925, XNR_RS04435, XNR_RS09470